A KEGG organism pathway
Organism: Clostridium sp. MF28 (Prokaryotes > Bacteria > Clostridia > Clostridium)
Derived from the reference map by orthology, which does not show that the pathway is active here.
Only part of this genome's gene assignments is listed here.

Reactions
* 5,10-Methenyltetrahydrofolate => Tetrahydrofolate. 5'-Phosphoribosylglycinamide + 5,10-Methenyltetrahydrofolate + H2O <=> 5'-Phosphoribosyl-N-formylglycinamide + Tetrahydrofolate (R04326, EC 2.1.2.2). Catalysed by phosphoribosylglycinamide formyltransferase 1: AXY43_19990.
* 10-Formyltetrahydrofolate <=> Tetrahydrofolate. 10-Formyltetrahydrofolate + 5'-Phosphoribosylglycinamide <=> Tetrahydrofolate + 5'-Phosphoribosyl-N-formylglycinamide (R04325, EC 2.1.2.2). Catalysed by phosphoribosylglycinamide formyltransferase 1: AXY43_19990.

This pathway is One carbon pool by folate - Clostridium sp. MF28.
KEGG pathway clom00670
Class: Metabolism > Metabolism of cofactors and vitamins
